One subsystem of Generated from BioCyc Pathway/Genome Database (bernardnguyen/RetSynth), a genome-scale metabolic model of an organism or community that the file does not name: 8 reactions and 4 genes.

1. S-adenosyl-L-methionine:(S)-reticuline methyltransferase7-O-methyltransferase, EC 2.1.1.291
   (S)-reticuline + S-adenosyl-L-methionine → H+ + (S)-laudanine + S-adenosyl-L-homocysteine  (CCO-CYTOSOL)
   Genes: G-9902

2. laudanine nethyltransferase, EC 2.1.1.-
   (S)-laudanine + S-adenosyl-L-methionine → laudanosine + S-adenosyl-L-homocysteine + H+  (CCO-CYTOSOL)

3. RXN-14879
   (S)-coclaurine + an unknown oxygen source → 6-O-methylnorlaudanosoline  (CCO-CYTOSOL)

4. 2.1.1.121-RXN
   6-O-methylnorlaudanosoline + S-adenosyl-L-methionine → S-adenosyl-L-homocysteine + (S)-norreticuline + H+  (CCO-CYTOSOL)
   Genes: G-17719

5. RXN-14869, EC 2.1.1.-
   (S)-norreticuline + S-adenosyl-L-methionine → (S)-norlaudanine + S-adenosyl-L-homocysteine + H+  (CCO-CYTOSOL)
   Genes: G-17720

6. RXN-14870, EC 2.1.1.-
   (S)-norlaudanine + S-adenosyl-L-methionine → (S)-tetrahydropapaverine + S-adenosyl-L-homocysteine + H+  (CCO-CYTOSOL)

7. RXN-14872
   (S)-tetrahydropapaverine + an oxidized electron acceptor → dihydropapaverine + a reduced electron acceptor + H+  (CCO-CYTOSOL)
   Genes: G-17721

8. RXN-14873
   dihydropapaverine + an oxidized electron acceptor → papaverine + a reduced electron acceptor  (CCO-CYTOSOL)
   Genes: G-17721

Genes: G-17721, G-9902, G-17719, G-17720

Subsystem: papaverine biosynthesis